BiGGr 562_28149: Lipopolysaccharide Biosynthesis / Recycling
Organism: Escherichia coli (genome 562.28149)
22 reactions and 23 genes.
The model file names no subsystems; reactions are grouped by the subsystem or pathway that their identifiers have in BiGG, VMH, KEGG or MetaCyc, so a group may be only a fragment of its pathway.

1. Tetraacyldisaccharide 4'kinase, EC 2.7.1.130
   ATP(4-) + 2,3,2',3'-tetrakis(3-hydroxytetradecanoyl)-alpha-D-glucosaminyl-1,6-beta-D-glucosamine 1-phosphate(2-) => ADP(3-) + hydron + lipid IVA(4-)  (cytosol)
   Genes: NDOHLCFO_03132

2. D-glycero-D-manno-hepose 1-phosphate adenyltransferase, EC 2.7.7.70
   ATP(4-) + D-glycero-beta-D-manno-heptose 1-phosphate(2-) + hydron => ADP-D-glycero-beta-D-manno-heptose(2-) + diphosphate(3-)  (cytosol)
   Genes: NDOHLCFO_00652

3. ADP-D-glycero-D-manno-heptose epimerase, EC 5.1.3.20
   ADP-D-glycero-beta-D-manno-heptose(2-) => ADP-L-glycero-beta-D-manno-heptose(2-)  (cytosol)
   Genes: NDOHLCFO_01279

4. heptosyltransferase I (LPS core synthesis), EC 2.4
   ADP-L-glycero-beta-D-manno-heptose(2-) + (Kdo)2-lipid A(6-) (E. coli) => ADP(3-) + hydron + heptosyl-(KDO)2-lipid A(6-)  (cytosol)
   Genes: NDOHLCFO_01281

5. 3-deoxy-D-manno-octulosonic acid transferase, EC 2.4.99.12
   CMP-3-deoxy-beta-D-manno-octulosonate(2-) + lipid IVA(4-) => cytidine 5'-monophosphate(2-) + hydron + (KDO)-lipid IVA(5-)  (cytosol)
   Genes: NDOHLCFO_01291

6. 3-deoxy-D-manno-octulosonic acid transferase, EC 2.4.99.13
   CMP-3-deoxy-beta-D-manno-octulosonate(2-) + (KDO)-lipid IVA(5-) => cytidine 5'-monophosphate(2-) + hydron + (KDO)2-lipid IVA(6-)  (cytosol)
   Genes: NDOHLCFO_01291

7. sedoheptulose 7-phosphate isomerase, EC 5.3.1.28
   sedoheptulose 7-phosphate(2-) => D-glycero-D-manno-heptose 7-phosphate(2-)  (cytosol)
   Genes: NDOHLCFO_02344

8. D-glycero-D-manno-heptose 7-phosphate kinase
   ATP(4-) + D-glycero-D-manno-heptose 7-phosphate(2-) => ADP(3-) + D-glycero-beta-D-manno-heptose 1,7-bisphosphate(4-) + hydron  (cytosol)
   Genes: NDOHLCFO_00652

9. D-glycero-D-manno-heptose 1,7-bisphosphate phosphatase
   D-glycero-beta-D-manno-heptose 1,7-bisphosphate(4-) + H2O => D-glycero-beta-D-manno-heptose 1-phosphate(2-) + phosphate  (cytosol)
   Genes: NDOHLCFO_02309

10. 3-deoxy -D-manno-octulosonic -acid 8-phosphate synthase, EC 2.5.1.55
   aldehydo-D-arabinose 5-phosphate(2-) + H2O + phosphonatoenolpyruvate => 3-deoxy-alpha-D-manno-2-octulosonate-8-phosphate(3-) + phosphate  (cytosol)
   Genes: NDOHLCFO_04221

11. 3-deoxy-manno-octulosonate-8-phosphatase, EC 3.1.3.45
   H2O + 3-deoxy-alpha-D-manno-2-octulosonate-8-phosphate(3-) => 3-deoxy-alpha-D-manno-oct-2-ulosonate + phosphate  (cytosol)
   Genes: NDOHLCFO_00799

12. 3-deoxy-manno-octulosonate cytidylyltransferase, EC 2.7.7.38
   CTP(4-) + 3-deoxy-alpha-D-manno-oct-2-ulosonate => CMP-3-deoxy-beta-D-manno-octulosonate(2-) + diphosphate(3-)  (cytosol)
   Genes: NDOHLCFO_03135

13. UDP-3-O-acetylglucosamine deacetylase, EC 3.5.1.108
   H2O + UDP-3-O-[(3R)-3-hydroxytetradecanoyl]-N-acetylglucosamine(2-) => acetate + UDP-3-O-[(3R)-3-hydroxytetradecanoyl]-alpha-D-glucosamine(1-)  (cytosol)
   Genes: NDOHLCFO_02207

14. lipid A transport via ABC system (periplasm)
   ATP(4-) [cytosol] + H2O [cytosol] + (Kdo)2-lipid A(6-) (E. coli) [cytosol] => ADP(3-) [cytosol] + hydron [cytosol] + (Kdo)2-lipid A(6-) (E. coli) [periplasm] + phosphate [cytosol]
   Genes: NDOHLCFO_03131

15. lipid A transport via ABC system (periplasm to extracellular)
   ATP(4-) [cytosol] + H2O [cytosol] + (Kdo)2-lipid A(6-) (E. coli) [periplasm] => ADP(3-) [cytosol] + hydron [cytosol] + (Kdo)2-lipid A(6-) (E. coli) [extracellular space] + phosphate [cytosol]
   Genes: NDOHLCFO_01998 and NDOHLCFO_01997 and NDOHLCFO_00800 and NDOHLCFO_00802 and NDOHLCFO_00801 and NDOHLCFO_02167 and NDOHLCFO_02807

16. enterobacterial common antigen transferase (flippase, cytoplasm to periplasm)
   alpha-D-FucNAc4-(1->4)-beta-D-ManNAcA-(1->4)-D-GlcNAc-undecaprenyl diphosphate(3-) [cytosol] => alpha-D-FucNAc4-(1->4)-beta-D-ManNAcA-(1->4)-D-GlcNAc-undecaprenyl diphosphate(3-) [periplasm]
   Genes: NDOHLCFO_01453

17. UDP-glucuronate C-4'' decarboxylase, EC 1.1.1.305
   NAD(1-) + UDP-alpha-D-glucuronate(3-) => CO2 + NADH(2-) + UDP-beta-L-threo-pentopyranos-4-ulose(2-)  (cytosol)
   Genes: NDOHLCFO_04573

18. UDP-4''-ketopentose:UDP-4-amino-4-deoxy-L-arabinose aminotransferase, EC 2.6.1.87
   L-glutamate(1-) + UDP-beta-L-threo-pentopyranos-4-ulose(2-) <=> 2-oxoglutarate(2-) + UDP-4-amino-4-deoxy-beta-L-arabinopyranose(1-)  (cytosol)
   Genes: NDOHLCFO_04571

19. UDP-L-Ara4N formyltransferase, EC 2.1.2.13
   (6R)-10-formyltetrahydrofolate(2-) + UDP-4-amino-4-deoxy-beta-L-arabinopyranose(1-) => hydron + (6S)-5,6,7,8-tetrahydrofolate(2-) + UDP-4-deoxy-4-formamido-beta-L-arabinopyranose(2-)  (cytosol)
   Genes: NDOHLCFO_04573

20. undecaprenyl phosphate transport (cytoplasm to periplasm)
   ditrans,polycis-undecaprenyl phosphate(2-) [periplasm] => ditrans,polycis-undecaprenyl phosphate(2-) [cytosol]

21. KDO(2)-lipid IV A transport via ABC system (periplasm to extracellular)
   ATP(4-) [cytosol] + H2O [cytosol] + (KDO)2-lipid IVA(6-) [periplasm] => ADP(3-) [cytosol] + hydron [cytosol] + (KDO)2-lipid IVA(6-) [extracellular space] + phosphate [cytosol]
   Genes: NDOHLCFO_01998 and NDOHLCFO_01997 and NDOHLCFO_00800 and NDOHLCFO_00802 and NDOHLCFO_00801 and NDOHLCFO_02167 and NDOHLCFO_02807

22. 3-hydroxybenzoyl-CoA thioesterase
   3-hydroxybenzoyl-CoA(4-) + H2O => 3-hydroxybenzoic acid + coenzyme A(4-)  (cytosol)
   Genes: NDOHLCFO_02763